Aromatic Compound degradation in an organism or community that the file does not name
Subsystem of Test_Vnatri (27410/group-assignment-2021-Group-69420-lycopene-production-in-S.cerevisiae), a genome-scale metabolic model of an organism or community that the file does not name. It holds 3 reactions and 1 gene.
The model file names no subsystems; reactions are grouped by the subsystem or pathway that their identifiers have in BiGG, VMH, KEGG or MetaCyc, so a group may be only a fragment of its pathway.

reaction | equation | compartment | EC | gene rule | PMID
Benzyl alcohol dehydrogenase | NAD+ + Benzyl alcohol <=> H+ + NADH + Benzaldehyde | cytosol | 1.1.1.90 | WP_020334104.1 | -
Benzaldehyde dehydrogenase | H2O + NAD+ + Benzaldehyde => 2 H+ + NADH + Benzoate | cytosol | 1.2.1.29 | - | -
P-cresol methylhydroxylase (membrane bound, enzyme) | H2O + P-Cresol + 2 Periplasmic cytochromes c type oxidized => 2 H+ + 4-Hydroxy-benzyl alcohol + 2 Periplasmic cytochromes c type - reduced | periplasm | - | - | -